One subsystem of Nostoc-punctiforme (paromita98/RECONSTRUCTION-OF-GENOME-SCALE-METABOLIC-MODEL), a genome-scale metabolic model of Nostoc punctiforme: 3 reactions.

reaction | equation | compartment | EC | gene rule | PMID
ATP:D-fructose 6-phosphotransferase | ATP + D-Fructose => H+ + ADP + D-fructose-6-phosphate | cytosol | 2.7.1.4 | - | -
ATP:D-fructose 6-phosphotransferase | ATP + D-Fructose => H+ + ADP + 6-O-phosphonato-beta-D-fructofuranose | cytosol | 2.7.1.4 | - | -
ATP:D-fructose 6-phosphotransferase | ATP + FRUCTOSE => H+ + ADP + 6-O-phosphonato-beta-D-fructofuranose | cytosol | 2.7.1.4 | - | -

Subsystem: sucrose degradation VII (sucrose 3-dehydrogenase)